# Cardiolipin Biosynthesis CL(18:0/16:1(9Z)/18:2(9Z,12Z)/18:1(9Z)) (SMP0212239)

Organism: Homo sapiens
Category: Metabolite Pathway / Metabolic

## Summary
Cardiolipin (CL) is an important component of the inner mitochondrial membrane where it constitutes about 20% of the total lipid composition. It is essential for the optimal function of numerous enzymes that are involved in mitochondrial energy metabolism (Wikipedia). Cardiolipin biosynthesis occurs mainly in the mitochondria, but there also exists an alternative synthesis route for CDP-diacylglycerol that takes place in the endoplasmic reticulum. This second route may supplement this pathway. All membrane-localized enzymes are coloured dark green in the image. First, dihydroxyacetone phosphate (or glycerone phosphate) from glycolysis is used by the cytosolic enzyme glycerol-3-phosphate dehydrogenase [NAD(+)] to synthesize sn-glycerol 3-phosphate. Second, the mitochondrial outer membrane enzyme glycerol-3-phosphate acyltransferase esterifies an acyl-group to the sn-1 position of sn-glycerol 3-phosphate to form 1-acyl-sn-glycerol 3-phosphate (lysophosphatidic acid or LPA). Third, the enzyme 1-acyl-sn-glycerol-3-phosphate acyltransferase converts LPA into phosphatidic acid (PA or 1,2-diacyl-sn-glycerol 3-phosphate) by esterifying an acyl-group to the sn-2 position of the glycerol backbone. PA is then transferred to the inner mitochondrial membrane to continue cardiolipin synthesis. Fourth, magnesium-dependent phosphatidate cytidylyltransferase catalyzes the conversion of PA into CDP-diacylglycerol. Fifth, CDP-diacylglycerol--glycerol-3-phosphate 3-phosphatidyltransferase synthesizes phosphatidylglycerophosphate (PGP). Sixth, phosphatidylglycerophosphatase and protein-tyrosine phosphatase dephosphorylates PGP to form phosphatidylglycerol (PG). Last, cardiolipin synthase catalyzes the synthesis of cardiolipin by transferring a phosphatidyl group from a second CDP-diacylglycerol to PG. It requires a divalent metal cation cofactor.

## Proteins
Glycerol-3-phosphate dehydrogenase [NAD(+)], cytoplasmic (GPD1, P21695); 1-Acyl-sn-glycerol-3-phosphate acyltransferase epsilon (AGPAT5, Q9NUQ2); Phosphatidate cytidylyltransferase 2 (CDS2, O95674); CDP-diacylglycerol--glycerol-3-phosphate 3-phosphatidyltransferase, mitochondrial (PGS1, Q32NB8); Phosphatidylglycerophosphatase and protein-tyrosine phosphatase 1 (PTPMT1, Q8WUK0); Cardiolipin synthase (CRLS1, Q9UJA2); Glycerol-3-phosphate acyltransferase

## Genes in the diagram
GPAM

## Metabolites
CDP-DG(18:0/16:1(9Z)); CDP-DG(18:2(9Z,12Z)/18:1(9Z)); Coenzyme A; Cytidine monophosphate; Cytidine triphosphate; Dihydroxyacetone phosphate; Glycerol 3-phosphate; Heptadecanoyl-CoA; Hydrogen Ion; LysoPA(18:0/0:0); NAD; NADH; PA(18:0/16:1(9Z)); Palmitoleyl-CoA; PG(16:0/16:0); PGP(18:0/16:1(9Z)); Phosphate; Pyrophosphate; Water

## Reactions among these elements
1. Dihydroxyacetone phosphate + NADH => Glycerol 3-phosphate + NAD; catalyst: Glycerol-3-phosphate dehydrogenase [NAD(+)], cytoplasmic (GPD1)
2. LysoPA(18:0/0:0) + Palmitoleyl-CoA => PA(18:0/16:1(9Z)) + Coenzyme A; catalyst: 1-Acyl-sn-glycerol-3-phosphate acyltransferase epsilon (AGPAT5)
3. Cytidine triphosphate + PA(18:0/16:1(9Z)) => Pyrophosphate + CDP-DG(18:0/16:1(9Z)); catalyst: Phosphatidate cytidylyltransferase 2 (CDS2)
4. CDP-DG(18:0/16:1(9Z)) + Glycerol 3-phosphate => PGP(18:0/16:1(9Z)) + Cytidine monophosphate; catalyst: CDP-diacylglycerol--glycerol-3-phosphate 3-phosphatidyltransferase, mitochondrial (PGS1)

## References
PMID 16678169, PMID 21173190, PMID 22409430, PMID 18238778, PMID 24549054, PMID 7772607, PMID 14702039, PMID 17974005